A KEGG organism pathway
Organism: Acinetobacter sp. ESL0695
Genes are placed on KEGG's reference pathway by orthology. The organism may not use every step.
Only part of this genome's gene assignments is listed here.

Reactions
- Choline => Betaine aldehyde. Choline + Acceptor <=> Betaine aldehyde + Reduced acceptor (R01025, EC 1.1.99.1). Catalysed by choline dehydrogenase: betA (OZX61_08025).
- L-Methionine => S-Adenosyl-L-methionine. Orthophosphate + Diphosphate + S-Adenosyl-L-methionine <=> ATP + L-Methionine + H2O (R00177, EC 2.5.1.6). Catalysed by S-adenosylmethionine synthetase: metK (OZX61_06370).
- 10-Formyltetrahydrofolate => Tetrahydrofolate. 10-Formyltetrahydrofolate + H2O <=> Formate + Tetrahydrofolate (R00944, EC 3.5.1.10). Catalysed by formyltetrahydrofolate deformylase: purU (OZX61_10225).
- 10-Formyltetrahydrofolate <=> Tetrahydrofolate. 10-Formyltetrahydrofolate + 1-(5'-Phosphoribosyl)-5-amino-4-imidazolecarboxamide <=> Tetrahydrofolate + 1-(5'-Phosphoribosyl)-5-formamido-4-imidazolecarboxamide (R04560, EC 2.1.2.3). Catalysed by phosphoribosylaminoimidazolecarboxamide formyltransferase / IMP cyclohydrolase: purH (OZX61_07845).

Other genes on the map
- lpdA (OZX61_08075): dihydrolipoyl dehydrogenase [K00382; EC 1.8.1.4]

The pathway described above: One carbon pool by folate - Acinetobacter sp. ESL0695
KEGG pathway aces00670
Class: Metabolism > Metabolism of cofactors and vitamins
